Menaquinone and Phylloquinone Biosynthesis in Geobacillus kaustophilus HTA426
Subsystem of Geobacillus_kaustophilus_HTA426_SEED_model (yw595/SEED), a genome-scale metabolic model of Geobacillus kaustophilus HTA426. It holds 7 reactions and 8 genes.

- 2-Oxoglutarate + H+ + Isochorismate -> CO2 + 2-Succinyl-5-enolpyruvyl-6-hydroxy-3-cyclohexene-1-carboxylate in the cytosol. 2-succinyl-5-enolpyruvyl-6-hydroxy-3-cyclohexene-1-carboxylate (EC 2.2.1.9), encoded by peg.2714.
- 2-Succinyl-5-enolpyruvyl-6-hydroxy-3-cyclohexene-1-carboxylate -> Pyruvate + SHCHC in the cytosol. 2-succinyl-6-hydroxy-2,4-cyclohexadiene-1-carboxylate synthase (EC 4.2.99.20), encoded by peg.2713.
- SHCHC -> H2O + Succinylbenzoate in the cytosol. O-succinylbenzoate-CoA synthase (EC 4.2.1.-), encoded by peg.1738.
- ATP + CoA + H+ + Succinylbenzoate -> PPi + AMP + Succinylbenzoyl-CoA in the cytosol. O-Succinylbenzoate:CoA ligase (AMP-forming) (EC 6.2.1.26), encoded by peg.2712.
- H+ + Succinylbenzoyl-CoA -> H2O + 1,4-Dihydroxy-2-naphthoyl-CoA in the cytosol. rxn05024 (EC 4.1.3.36), encoded by peg.2767.
- 1-4-Dihydroxy-2-naphthoate + Phytyl diphosphate -> CO2 + PPi + H+ + Demethylphylloquinone in the cytosol. rxn04673 (EC 2.5.1.-), encoded by peg.2716.
- S-Adenosyl-L-methionine + Demethylphylloquinone -> S-Adenosyl-homocysteine + H+ + Vitamin K1 in the cytosol. rxn04674 (EC 2.1.1.-), encoded by (peg.1021) or (peg.2263).